Lactobacillus rhamnosus strain ASCC 290 (Tjmoutinho/Lactobacillus): Thiamine metabolism
Organism: Lacticaseibacillus rhamnosus
7 reactions and 8 genes.
The model file names no subsystems; reactions are grouped by the subsystem or pathway that their identifiers have in BiGG, VMH, KEGG or MetaCyc, so a group may be only a fragment of its pathway.

1. ATP:thiamine diphosphotransferase, EC 2.7.6.2
   ATP + Thiamin ⇌ AMP + TPP + H+  (cytosol)
   Genes: 47715_._129_._peg_._1402

2. ATP:thiamin-phosphate phosphotransferase, EC 2.7.4.16
   ATP + H+ + Thiamine phosphate ⇌ ADP + TPP  (cytosol)
   Genes: 47715_._129_._peg_._869

3. Thiamin hydrolase, EC 3.5.99.2
   H2O + Thiamin → H+ + Toxopyrimidine + 4-Methyl-5--2-hydroxyethyl-thiazole  (cytosol)
   Genes: 47715_._129_._peg_._164 or 47715_._129_._peg_._2639

4. ATP:4-amino-5-hydroxymethyl-2-methylpyrimidine 5-phosphotransferase, EC 2.7.1.49
   ATP + Toxopyrimidine ⇌ ADP + H+ + 4-Amino-5-phosphomethyl-2-methylpyrimidine  (cytosol)
   Genes: 47715_._129_._peg_._168 or 47715_._129_._peg_._472

5. ATP:4-amino-2-methyl-5-phosphomethylpyrimidine phosphotransferase, EC 2.7.4.7
   ATP + H+ + 4-Amino-5-phosphomethyl-2-methylpyrimidine ⇌ ADP + 4-Amino-2-methyl-5-diphosphomethylpyrimidine  (cytosol)
   Genes: 47715_._129_._peg_._168 or 47715_._129_._peg_._472

6. 2-methyl-4-amino-5-hydroxymethylpyrimidine-diphosphate:4-methyl-5-(2-phosphoethyl)-thiazole 2-methyl-4-aminopyridine-5-methenyltransferase, EC 2.5.1.3
   4-Methyl-5--2-phosphoethyl-thiazole + 4-Amino-2-methyl-5-diphosphomethylpyrimidine ⇌ PPi + Thiamine phosphate  (cytosol)
   Genes: 47715_._129_._peg_._167

7. ATP:4-methyl-5-(2-hydroxyethyl)-thiazole 2-phosphotransferase, EC 2.7.1.50
   ATP + 4-Methyl-5--2-hydroxyethyl-thiazole ⇌ ADP + H+ + 4-Methyl-5--2-phosphoethyl-thiazole  (cytosol)
   Genes: 47715_._129_._peg_._166